Pathway: Methane metabolism - Bifidobacterium animalis subsp. lactis V9
KEGG pathway blv00680
Organism: Bifidobacterium animalis subsp. lactis V9 (Prokaryotes > Bacteria > Actinomycetota > Bifidobacterium)
The steps and any description are KEGG's general ones. This genome's genes are matched to them by orthology.
Class: Metabolism > Energy metabolism

Methane is metabolized principally by methanotrophs and methanogens in the global carbon cycle. Methanotrophs consume methane as the only source of carbon, while methanogens produce methane as a metabolic byproduct. Methylotrophs, which are microorganisms that can obtain energy for growth by oxidizing one-carbon compounds, such as methanol and methane, are situated between methanotrophs and methanogens. Methanogens can obtain energy for growth by converting a limited number of substrates to methane under anaerobic conditions. Three types of methanogenic pathways are known: CO2 to methane, methanol to methane, and acetate to methane. Methanogens use 2-mercaptoethanesulfonate (CoM; coenzyme M) as the terminal methyl carrier in methanogenesis and have four enzymes for CoM biosynthesis. Coenzyme B-Coenzyme M heterodisulfide reductase (Hdr), requiring for the final reaction steps of methanogenic pathway, is divided into two types: cytoplasmic HdrABC in most methanogens and membrane-bound HdrED in Methanosarcina species. In methanotrophs and methyltrophs methane is oxidized to form formaldehyde, which is at the diverging point for further oxidation to CO2 for energy source and assimilation for biosynthesis. There are three pathways that convert formaldehyde to C2 or C3 compounds: serine pathway, ribulose monophosphate pathway, and xylulose monophosphate pathway. The first two pathways are found in prokaryotes and the third is found in yeast. As a special case of methylotrophs, various amines can be used as carbon sources in trimethylamine metabolism.

## Serine biosynthesis, glycerate-3P => serine (module M00020, complete in this genome)
1. 3-Phospho-D-glycerate => 3-Phosphonooxypyruvate. 3-Phospho-D-glycerate + NAD+ <=> 3-Phosphonooxypyruvate + NADH + H+ (R01513, EC 1.1.1.95). Catalysed by D-3-phosphoglycerate dehydrogenase / 2-oxoglutarate reductase: BalV_1173.
2. 3-Phosphonooxypyruvate => O-Phospho-L-serine. O-Phospho-L-serine + 2-Oxoglutarate <=> 3-Phosphonooxypyruvate + L-Glutamate (R04173, EC 2.6.1.52). Catalysed by phosphoserine aminotransferase: BalV_0433.
3. O-Phospho-L-serine => L-Serine. O-Phospho-L-serine + H2O <=> L-Serine + Orthophosphate (R00582, EC 3.1.3.3). Catalysed by phosphoserine phosphatase: BalV_0612.

## Further reactions
* 2-Phospho-D-glycerate <=> Phosphoenolpyruvate. 2-Phospho-D-glycerate <=> Phosphoenolpyruvate + H2O (R00658, EC 4.2.1.11). Catalysed by enolase 1/2/3: BalV_0979.
* Phosphoenolpyruvate => Oxaloacetate. Orthophosphate + Oxaloacetate <=> H2O + Phosphoenolpyruvate + CO2 (R00345, EC 4.1.1.31). Catalysed by phosphoenolpyruvate carboxylase: BalV_0068.
* Acetate <=> Acetyl phosphate. ATP + Acetate <=> ADP + Acetyl phosphate (R00315, EC 2.7.2.1). Catalysed by acetate kinase: BalV_0938.
* Acetyl phosphate <=> Acetyl-CoA. Acetyl-CoA + Orthophosphate <=> CoA + Acetyl phosphate (R00230, EC 2.3.1.8). Catalysed by phosphate acetyltransferase: BalV_0937.
* Glycerone phosphate <=> D-Fructose 1,6-bisphosphate. D-Fructose 1,6-bisphosphate <=> Glycerone phosphate + D-Glyceraldehyde 3-phosphate (R01068, EC 4.1.2.13). Catalysed by fructose-bisphosphate aldolase, class II: BalV_0124.
* 2-Phospho-D-glycerate <=> 3-Phospho-D-glycerate (R01518, EC 5.4.2.11). Catalysed by 2,3-bisphosphoglycerate-dependent phosphoglycerate mutase: BalV_0428, BalV_0725.

## Modules complete in this genome
* Serine biosynthesis, glycerate-3P => serine (M00020)
